Nucleotide metabolism - Kosakonia styphnolobii
KEGG pathway ksy01232
Organism: Kosakonia styphnolobii (Prokaryotes > Bacteria > Enterobacteria > Kosakonia)
Projected from a reference pathway through KEGG orthologs, so not all of it need apply to this organism.
Only part of this genome's gene assignments is listed here.
Class: Pathway map

Adenine ribonucleotide biosynthesis, IMP => ADP,ATP (module M00049, complete in this genome):
1) IMP => N6-(1,2-Dicarboxyethyl)-AMP. GTP + IMP + L-Aspartate <=> GDP + Orthophosphate + N6-(1,2-Dicarboxyethyl)-AMP (R01135, EC 6.3.4.4). Catalysed by adenylosuccinate synthase: purA (Q5705_11295).
2) N6-(1,2-Dicarboxyethyl)-AMP => AMP. N6-(1,2-Dicarboxyethyl)-AMP <=> Fumarate + AMP (R01083, EC 4.3.2.2). Catalysed by adenylosuccinate lyase: purB (Q5705_00480).
3) AMP <=> ADP. Reaction R00127 or R00333.
4) ADP <=> ATP. Reaction R00331.

Guanine ribonucleotide degradation, GMP => Urate (module M00959, partly present):
1) GMP => Guanosine. GMP + H2O <=> Guanosine + Orthophosphate (R01227, EC 3.1.3.5, 3.1.3.-). Catalysed by 5'/3'-nucleotidase: surE (Q5705_16625); GMP/IMP 5'-nucleotidase: yrfG (Q5705_05215).
2) Guanosine <=> Guanine. Guanosine + Orthophosphate <=> Guanine + alpha-D-Ribose 1-phosphate (R02147, EC 2.4.2.1). Catalysed by purine-nucleoside phosphorylase: deoD (Q5705_13190).
3) Guanine => Xanthine. Reaction R01676.
4) Xanthine => Urate. Reaction R02103 or R02107.

Further reactions:
  dUTP => dUMP. dUTP + H2O <=> dUMP + Diphosphate (R02100, EC 3.6.1.23). Catalysed by dUTP diphosphatase: dut (Q5705_06280).
  dTMP => dTDP. ATP + dTMP <=> ADP + dTDP (R02094, EC 2.7.4.9). Catalysed by dTMP kinase: tmk (Q5705_00310).
  IMP => Inosine. IMP + H2O <=> Inosine + Orthophosphate (R01126, EC 3.1.3.5, 3.1.3.-). Catalysed by 5'/3'-nucleotidase: surE; GMP/IMP 5'-nucleotidase: yrfG.
  AMP => Adenosine. AMP + H2O <=> Adenosine + Orthophosphate (R00183, EC 3.1.3.5). Catalysed by 5'/3'-nucleotidase: surE.
  Inosine <=> Hypoxanthine. Inosine + Orthophosphate <=> Hypoxanthine + alpha-D-Ribose 1-phosphate (R01863, EC 2.4.2.1). Catalysed by purine-nucleoside phosphorylase: deoD.
  Xanthosine 5'-phosphate => GMP. ATP + Xanthosine 5'-phosphate + Ammonia <=> AMP + Diphosphate + GMP (R01230, EC 6.3.5.2). Catalysed by GMP synthase (glutamine-hydrolysing): guaA (Q5705_15050).
  Xanthosine 5'-phosphate => GMP. ATP + Xanthosine 5'-phosphate + L-Glutamine + H2O <=> AMP + Diphosphate + GMP + L-Glutamate (R01231, EC 6.3.5.2). Catalysed by GMP synthase (glutamine-hydrolysing): guaA.
  UTP => CTP. ATP + UTP + Ammonia <=> ADP + Orthophosphate + CTP (R00571, EC 6.3.4.2). Catalysed by CTP synthase: pyrG (Q5705_09030).
  UTP => CTP. ATP + UTP + L-Glutamine + H2O <=> ADP + Orthophosphate + CTP + L-Glutamate (R00573, EC 6.3.4.2). Catalysed by CTP synthase: pyrG.
  Adenine <=> AMP. AMP + Diphosphate <=> Adenine + 5-Phospho-alpha-D-ribose 1-diphosphate (R00190, EC 2.4.2.7). Catalysed by adenine phosphoribosyltransferase: apt (Q5705_10005).
  Hypoxanthine => IMP. IMP + Diphosphate <=> Hypoxanthine + 5-Phospho-alpha-D-ribose 1-diphosphate (R01132, EC 2.4.2.8). Catalysed by hypoxanthine phosphoribosyltransferase: hpt (Q5705_12585).
  dGMP => Deoxyguanosine. dGMP + H2O <=> Deoxyguanosine + Orthophosphate (R01968, EC 3.1.3.5, 3.1.3.89). Catalysed by 5'/3'-nucleotidase: surE; 5'-deoxynucleotidase: yfbR (Q5705_04635).
  Deoxyguanosine <=> Guanine. Deoxyguanosine + Orthophosphate <=> Guanine + 2-Deoxy-D-ribose 1-phosphate (R01969, EC 2.4.2.1). Catalysed by purine-nucleoside phosphorylase: deoD.
  Guanine => GMP. GMP + Diphosphate <=> Guanine + 5-Phospho-alpha-D-ribose 1-diphosphate (R01229, EC 2.4.2.8). Catalysed by hypoxanthine phosphoribosyltransferase: hpt.
  UMP => Uridine. UMP + H2O <=> Uridine + Orthophosphate (R00963, EC 3.1.3.5, 3.1.3.-). Catalysed by 5'/3'-nucleotidase: surE; pyrimidine 5'-nucleotidase: yjjG (Q5705_13235).
  Uridine => UMP. ATP + Uridine <=> ADP + UMP (R00964, EC 2.7.1.48). Catalysed by uridine kinase: udk (Q5705_03850).
  Uridine => UMP. GTP + Uridine <=> GDP + UMP (R00968, EC 2.7.1.48). Catalysed by uridine kinase: udk.
  Uridine <=> Uracil. Uridine + Orthophosphate <=> Uracil + alpha-D-Ribose 1-phosphate (R01876, EC 2.4.2.3). Catalysed by uridine phosphorylase: udp (Q5705_19140).
  CMP => Cytidine. CMP + H2O <=> Cytidine + Orthophosphate (R00511, EC 3.1.3.5, 3.1.3.-). Catalysed by 5'/3'-nucleotidase: surE; pyrimidine 5'-nucleotidase: yjjG.
  Cytidine => CMP. ATP + Cytidine <=> ADP + CMP (R00513, EC 2.7.1.48). Catalysed by uridine kinase: udk.
  Cytidine => CMP. GTP + Cytidine <=> GDP + CMP (R00517, EC 2.7.1.48). Catalysed by uridine kinase: udk.
  Cytidine => Uridine. Cytidine + H2O <=> Uridine + Ammonia (R01878, EC 3.5.4.5). Catalysed by cytidine deaminase: cdd (Q5705_04185).
  dUMP => dUDP. ATP + dUMP <=> ADP + dUDP (R02098, EC 2.7.4.9). Catalysed by dTMP kinase: tmk.
  dUMP => Deoxyuridine. dUMP + H2O <=> Deoxyuridine + Orthophosphate (R02102, EC 3.1.3.5, 3.1.3.89, 3.1.3.-). Catalysed by 5'/3'-nucleotidase: surE; 5'-deoxynucleotidase: yfbR; pyrimidine 5'-nucleotidase: yjjG.
  Deoxyuridine => dUMP. ATP + Deoxyuridine <=> ADP + dUMP (R02099, EC 2.7.1.21). Catalysed by thymidine kinase: tdk (Q5705_18280).
  dCMP => Deoxycytidine. dCMP + H2O <=> Deoxycytidine + Orthophosphate (R01664, EC 3.1.3.5, 3.1.3.89, 3.1.3.-). Catalysed by 5'/3'-nucleotidase: surE; 5'-deoxynucleotidase: yfbR; pyrimidine 5'-nucleotidase: yjjG.
  Deoxycytidine => Deoxyuridine. Deoxycytidine + H2O <=> Deoxyuridine + Ammonia (R02485, EC 3.5.4.5). Catalysed by cytidine deaminase: cdd.
  dCTP => dUTP. dCTP + H2O <=> dUTP + Ammonia (R02325, EC 3.5.4.13). Catalysed by dCTP deaminase: dcd (Q5705_03845).
  dTMP => Thymidine. dTMP + H2O <=> Thymidine + Orthophosphate (R01569, EC 3.1.3.5, 3.1.3.89, 3.1.3.-). Catalysed by 5'/3'-nucleotidase: surE; 5'-deoxynucleotidase: yfbR; pyrimidine 5'-nucleotidase: yjjG.
  Thymidine => dTMP. ATP + Thymidine <=> ADP + dTMP (R01567, EC 2.7.1.21). Catalysed by thymidine kinase: tdk.
  Thymidine <=> Thymine. Thymidine + Orthophosphate <=> Thymine + 2-Deoxy-D-ribose 1-phosphate (R01570, EC 2.4.2.4). Catalysed by thymidine phosphorylase: deoA (Q5705_13200).
  dTTP => dTMP. dTTP + H2O <=> dTMP + Diphosphate (R11323, EC 3.6.1.9). Catalysed by nucleoside triphosphate diphosphatase: mazG (Q5705_09025).
  Adenosine <=> Adenine. Adenosine + Orthophosphate <=> Adenine + alpha-D-Ribose 1-phosphate (R01561, EC 2.4.2.1). Catalysed by purine-nucleoside phosphorylase: deoD.
  Xanthine => Xanthosine 5'-phosphate. Xanthosine 5'-phosphate + Diphosphate <=> Xanthine + 5-Phospho-alpha-D-ribose 1-diphosphate (R02142, EC 2.4.2.8). Catalysed by hypoxanthine phosphoribosyltransferase: hpt.
  Xanthosine 5'-phosphate => Xanthosine. Xanthosine 5'-phosphate + H2O <=> Xanthosine + Orthophosphate (R02719, EC 3.1.3.5). Catalysed by 5'/3'-nucleotidase: surE.
  Xanthosine <=> Xanthine. Xanthosine + Orthophosphate <=> Xanthine + alpha-D-Ribose 1-phosphate (R02297, EC 2.4.2.1). Catalysed by purine-nucleoside phosphorylase: deoD.
  ATP => AMP. ATP + H2O <=> AMP + Diphosphate (R00087, EC 3.6.1.9). Catalysed by nucleoside triphosphate diphosphatase: mazG.
  ATP => dATP. ATP + Formate <=> dATP + CO2 + H2O (R11634, EC 1.1.98.6). Catalysed by ribonucleoside-triphosphate reductase (formate): nrdD (Q5705_10940).
  GTP => GMP. GTP + H2O <=> GMP + Diphosphate (R00426, EC 3.6.1.9). Catalysed by nucleoside triphosphate diphosphatase: mazG.
  GTP => dGTP. GTP + Formate <=> dGTP + CO2 + H2O (R11633, EC 1.1.98.6). Catalysed by ribonucleoside-triphosphate reductase (formate): nrdD.
  UTP => UMP. UTP + H2O <=> UMP + Diphosphate (R00662, EC 3.6.1.9). Catalysed by nucleoside triphosphate diphosphatase: mazG.
  UTP => dUTP. UTP + Formate <=> dUTP + CO2 + H2O (R11635, EC 1.1.98.6). Catalysed by ribonucleoside-triphosphate reductase (formate): nrdD.
  CTP => CMP. CTP + H2O <=> CMP + Diphosphate (R00515, EC 3.6.1.9). Catalysed by nucleoside triphosphate diphosphatase: mazG.
  CTP => dCTP. CTP + Formate <=> dCTP + CO2 + H2O (R11636, EC 1.1.98.6). Catalysed by ribonucleoside-triphosphate reductase (formate): nrdD.
  2'-Deoxyinosine 5'-phosphate => Deoxyinosine. 2'-Deoxyinosine 5'-phosphate + H2O <=> Deoxyinosine + Orthophosphate (R12958, EC 3.1.3.5, 3.1.3.89). Catalysed by 5'/3'-nucleotidase: surE; 5'-deoxynucleotidase: yfbR.
  Deoxyinosine <=> Hypoxanthine. Deoxyinosine + Orthophosphate <=> Hypoxanthine + 2-Deoxy-D-ribose 1-phosphate (R02748, EC 2.4.2.1). Catalysed by purine-nucleoside phosphorylase: deoD.
  dAMP => Deoxyadenosine. dAMP + H2O <=> Deoxyadenosine + Orthophosphate (R02088, EC 3.1.3.5, 3.1.3.89). Catalysed by 5'/3'-nucleotidase: surE; 5'-deoxynucleotidase: yfbR.
  Deoxyadenosine <=> Adenine. Deoxyadenosine + Orthophosphate <=> Adenine + 2-Deoxy-D-ribose 1-phosphate (R02557, EC 2.4.2.1). Catalysed by purine-nucleoside phosphorylase: deoD.

Modules complete in this genome:
  Adenine ribonucleotide biosynthesis, IMP => ADP,ATP (M00049)
